Secondary transporters in an organism or community that the file does not name
Subsystem of SRR9222047.asm1 (Gibbons-Lab/2021_microbiome_course_data), a genome-scale metabolic model of an organism or community that the file does not name. It holds 3 reactions and 2 genes.
The model file names no subsystems; reactions are grouped by the subsystem or pathway that their identifiers have in BiGG, VMH, KEGG or MetaCyc, so a group may be only a fragment of its pathway.

1. D sorbitol transport in via proton symport
   H+ [extracellular space] + D-Sorbitol [extracellular space] -> H+ [cytosol] + D-Sorbitol [cytosol]

2. XANt3
   Uracil [extracellular space] + Xanthine [extracellular space] -> Uracil [cytosol] + Xanthine [cytosol]
   Genes: k141_49_33

3. Major Facilitator(MFS) TCDB:2.A.1.14.6
   Sodium [extracellular space] + Phosphate [extracellular space] -> Sodium [cytosol] + Phosphate [cytosol]
   Genes: k141_35_136

Genes: k141_49_33, k141_35_136